Pathway: Purine metabolism - Clostridium sp. LQ25
KEGG pathway clol00230
Organism: Clostridium sp. LQ25 (Prokaryotes > Bacteria > Clostridia > Clostridium)
The steps and any description are KEGG's general ones. This genome's genes are matched to them by orthology.
Only part of this genome's gene assignments is listed here.
Class: Metabolism > Nucleotide metabolism

Guanine ribonucleotide biosynthesis, IMP => GDP,GTP (module M00050, complete in this genome):
Step 1: IMP => Xanthosine 5'-phosphate. IMP + NAD+ + H2O <=> Xanthosine 5'-phosphate + NADH + H+ (R01130, EC 1.1.1.205). Catalysed by IMP dehydrogenase: guaB (ONV75_01880).
Step 2: Xanthosine 5'-phosphate => GMP. ATP + Xanthosine 5'-phosphate + Ammonia <=> AMP + Diphosphate + GMP (R01230, EC 6.3.5.2). Catalysed by GMP synthase (glutamine-hydrolysing): guaA (ONV75_01885). Alternatively: ATP + Xanthosine 5'-phosphate + L-Glutamine + H2O <=> AMP + Diphosphate + GMP + L-Glutamate (R01231, EC 6.3.5.2). Catalysed by GMP synthase (glutamine-hydrolysing): guaA.
Step 3: GMP <=> GDP. ATP + GMP <=> ADP + GDP (R00332, EC 2.7.4.8). Catalysed by guanylate kinase: gmk (ONV75_06125).
Step 4: GDP <=> GTP. ATP + GDP <=> ADP + GTP (R00330, EC 2.7.4.6). Catalysed by nucleoside-diphosphate kinase: ndk (ONV75_04910).

Adenine ribonucleotide biosynthesis, IMP => ADP,ATP (module M00049, complete in this genome):
Step 1: IMP => N6-(1,2-Dicarboxyethyl)-AMP. Reaction R01135.
Step 2: N6-(1,2-Dicarboxyethyl)-AMP => AMP. N6-(1,2-Dicarboxyethyl)-AMP <=> Fumarate + AMP (R01083, EC 4.3.2.2). Catalysed by adenylosuccinate lyase: purB (ONV75_06555).
Step 3: AMP <=> ADP. Reaction R00127 or R00333.
Step 4: ADP <=> ATP. ATP + NDP <=> ADP + Nucleoside triphosphate (R00331, EC 2.7.4.6). Catalysed by nucleoside-diphosphate kinase: ndk.

De novo purine biosynthesis, PRPP + glutamine => IMP (module M00048, partly present):
Step 1: 5-Phospho-alpha-D-ribose 1-diphosphate + L-Glutamine => 5-Phosphoribosylamine. 5-Phosphoribosylamine + Diphosphate + L-Glutamate <=> L-Glutamine + 5-Phospho-alpha-D-ribose 1-diphosphate + H2O (R01072, EC 2.4.2.14). Catalysed by amidophosphoribosyltransferase: purF (ONV75_05750).
Step 2: 5-Phosphoribosylamine => 5'-Phosphoribosylglycinamide. ATP + 5-Phosphoribosylamine + Glycine <=> ADP + Orthophosphate + 5'-Phosphoribosylglycinamide (R04144, EC 6.3.4.13). Catalysed by phosphoribosylamine---glycine ligase: purD (ONV75_05770).
Step 3: 5'-Phosphoribosylglycinamide => 5'-Phosphoribosyl-N-formylglycinamide. 10-Formyltetrahydrofolate + 5'-Phosphoribosylglycinamide <=> Tetrahydrofolate + 5'-Phosphoribosyl-N-formylglycinamide (R04325, EC 2.1.2.2). Catalysed by phosphoribosylglycinamide formyltransferase 1: purN (ONV75_05760).
Step 4: 5'-Phosphoribosyl-N-formylglycinamide => 2-(Formamido)-N1-(5'-phosphoribosyl)acetamidine. Reaction R04463.
Step 5: 2-(Formamido)-N1-(5'-phosphoribosyl)acetamidine => Aminoimidazole ribotide. ATP + 2-(Formamido)-N1-(5'-phosphoribosyl)acetamidine <=> ADP + Orthophosphate + Aminoimidazole ribotide (R04208, EC 6.3.3.1). Catalysed by phosphoribosylformylglycinamidine cyclo-ligase: purM (ONV75_05755).
Step 6: Aminoimidazole ribotide => 5-Carboxyamino-1-(5-phospho-D-ribosyl)imidazole. Reaction R07404.
Step 7: 5-Carboxyamino-1-(5-phospho-D-ribosyl)imidazole <=> 1-(5-Phospho-D-ribosyl)-5-amino-4-imidazolecarboxylate (R07405, EC 5.4.99.18). Catalysed by 5-(carboxyamino)imidazole ribonucleotide mutase: purE (ONV75_05740).
Step 8: 1-(5-Phospho-D-ribosyl)-5-amino-4-imidazolecarboxylate <=> 1-(5'-Phosphoribosyl)-5-amino-4-(N-succinocarboxamide)-imidazole. Reaction R04591.
Step 9: 1-(5'-Phosphoribosyl)-5-amino-4-(N-succinocarboxamide)-imidazole <=> 1-(5'-Phosphoribosyl)-5-amino-4-imidazolecarboxamide. 1-(5'-Phosphoribosyl)-5-amino-4-(N-succinocarboxamide)-imidazole <=> Fumarate + 1-(5'-Phosphoribosyl)-5-amino-4-imidazolecarboxamide (R04559, EC 4.3.2.2). Catalysed by adenylosuccinate lyase: purB.
Step 10: 1-(5'-Phosphoribosyl)-5-amino-4-imidazolecarboxamide => 1-(5'-Phosphoribosyl)-5-formamido-4-imidazolecarboxamide. Reaction R04560 or R06975.
Step 11: 1-(5'-Phosphoribosyl)-5-formamido-4-imidazolecarboxamide <=> IMP. Reaction R01127.

Guanine ribonucleotide degradation, GMP => Urate (module M00959, partly present):
Step 1: GMP => Guanosine. Reaction R01227.
Step 2: Guanosine <=> Guanine. Guanosine + Orthophosphate <=> Guanine + alpha-D-Ribose 1-phosphate (R02147, EC 2.4.2.1, 2.4.2.15). Catalysed by purine-nucleoside phosphorylase: deoD (ONV75_04400), deoD (ONV75_13465); purine-nucleoside/S-methyl-5'-thioadenosine phosphorylase / adenosine deaminase: pgeF (ONV75_06025); guanosine phosphorylase: ONV75_11030.
Step 3: Guanine => Xanthine. Guanine + H2O <=> Xanthine + Ammonia (R01676, EC 3.5.4.3). Catalysed by guanine deaminase: guaD (ONV75_19325).
Step 4: Xanthine => Urate. Reaction R02103 or R02107.

Further reactions:
- Adenosine => Inosine. Adenosine + H2O <=> Inosine + Ammonia (R01560, EC 3.5.4.4). Catalysed by adenosine deaminase: add (ONV75_20180); purine-nucleoside/S-methyl-5'-thioadenosine phosphorylase / adenosine deaminase: pgeF.
- Inosine <=> Hypoxanthine. Inosine + Orthophosphate <=> Hypoxanthine + alpha-D-Ribose 1-phosphate (R01863, EC 2.4.2.1). Catalysed by purine-nucleoside phosphorylase: deoD; purine-nucleoside/S-methyl-5'-thioadenosine phosphorylase / adenosine deaminase: pgeF.
- 1-(5'-Phosphoribosyl)-5-amino-4-imidazolecarboxamide <=> 5-Amino-4-imidazolecarboxyamide. 1-(5'-Phosphoribosyl)-5-amino-4-imidazolecarboxamide + Diphosphate <=> 5-Amino-4-imidazolecarboxyamide + 5-Phospho-alpha-D-ribose 1-diphosphate (R04378, EC 2.4.2.7). Catalysed by adenine phosphoribosyltransferase: ONV75_12515.
- Hypoxanthine => IMP. IMP + Diphosphate <=> Hypoxanthine + 5-Phospho-alpha-D-ribose 1-diphosphate (R01132, EC 2.4.2.8). Catalysed by hypoxanthine phosphoribosyltransferase: hpt (ONV75_00680), hpt (ONV75_04960).
- Adenine <=> Deoxyadenosine. Deoxyadenosine + Orthophosphate <=> Adenine + 2-Deoxy-D-ribose 1-phosphate (R02557, EC 2.4.2.1). Catalysed by purine-nucleoside phosphorylase: deoD.
- dADP <=> dATP. ATP + dADP <=> ADP + dATP (R01137, EC 2.7.4.6). Catalysed by nucleoside-diphosphate kinase: ndk.
- Deoxyadenosine => Deoxyinosine. Deoxyadenosine + H2O <=> Deoxyinosine + Ammonia (R02556, EC 3.5.4.4). Catalysed by adenosine deaminase: add.
- Deoxyinosine <=> Hypoxanthine. Deoxyinosine + Orthophosphate <=> Hypoxanthine + 2-Deoxy-D-ribose 1-phosphate (R02748, EC 2.4.2.1). Catalysed by purine-nucleoside phosphorylase: deoD.
- AMP <=> Adenine. AMP + Diphosphate <=> Adenine + 5-Phospho-alpha-D-ribose 1-diphosphate (R00190, EC 2.4.2.7). Catalysed by adenine phosphoribosyltransferase: ONV75_12515.
- Adenosine <=> Adenine. Adenosine + Orthophosphate <=> Adenine + alpha-D-Ribose 1-phosphate (R01561, EC 2.4.2.1). Catalysed by purine-nucleoside phosphorylase: deoD; purine-nucleoside/S-methyl-5'-thioadenosine phosphorylase / adenosine deaminase: pgeF.
- Xanthine => Xanthosine 5'-phosphate. Xanthosine 5'-phosphate + Diphosphate <=> Xanthine + 5-Phospho-alpha-D-ribose 1-diphosphate (R02142, EC 2.4.2.8). Catalysed by hypoxanthine phosphoribosyltransferase: hpt.
- Xanthosine <=> Xanthine. Xanthosine + Orthophosphate <=> Xanthine + alpha-D-Ribose 1-phosphate (R02297, EC 2.4.2.1). Catalysed by purine-nucleoside phosphorylase: deoD.
- (S)-Ureidoglycine => (S)-Ureidoglycolate. (S)-Ureidoglycine + H2O <=> (S)-Ureidoglycolate + Ammonia (R05554, EC 3.5.3.26). Catalysed by (S)-ureidoglycine aminohydrolase: allE (ONV75_20090).
- Urea => HCO3- + Ammonia. Urea + 2 H2O <=> HCO3- + 2 Ammonia (R13420, EC 3.5.1.5). Catalysed by urease subunit alpha: ureC (ONV75_14245); urease subunit beta: ureB (ONV75_14250); urease subunit gamma: ureA (ONV75_14255).
- Guanine => GMP. GMP + Diphosphate <=> Guanine + 5-Phospho-alpha-D-ribose 1-diphosphate (R01229, EC 2.4.2.8). Catalysed by hypoxanthine phosphoribosyltransferase: hpt.
- dGDP <=> dGTP. ATP + dGDP <=> ADP + dGTP (R01857, EC 2.7.4.6). Catalysed by nucleoside-diphosphate kinase: ndk.
- dGMP <=> dGDP. ATP + dGMP <=> ADP + dGDP (R02090, EC 2.7.4.8). Catalysed by guanylate kinase: gmk.
- N6-Succino-2-amino-2'-deoxyadenylate => dZMP. N6-Succino-2-amino-2'-deoxyadenylate <=> dZMP + Fumarate (R12851, EC 4.3.2.2). Catalysed by adenylosuccinate lyase: purB.
- dZMP => dZDP. dZMP + ATP <=> dZDP + ADP (R12852, EC 2.7.4.8). Catalysed by guanylate kinase: gmk.
- dZDP => dZTP. dZDP + ATP <=> dZTP + ADP (R12853, EC 2.7.4.6). Catalysed by nucleoside-diphosphate kinase: ndk.
- Deoxyguanosine <=> Guanine. Deoxyguanosine + Orthophosphate <=> Guanine + 2-Deoxy-D-ribose 1-phosphate (R01969, EC 2.4.2.1). Catalysed by purine-nucleoside phosphorylase: deoD.
- GTP => Guanosine 3'-diphosphate 5'-triphosphate. ATP + GTP <=> AMP + Guanosine 3'-diphosphate 5'-triphosphate (R00429, EC 2.7.6.5). Catalysed by GTP diphosphokinase / guanosine-3',5'-bis(diphosphate) 3'-diphosphatase: ONV75_12510.
- Guanosine 3',5'-bis(diphosphate) <=> GDP. Guanosine 3',5'-bis(diphosphate) + H2O <=> GDP + Diphosphate (R00336, EC 3.1.7.2). Catalysed by GTP diphosphokinase / guanosine-3',5'-bis(diphosphate) 3'-diphosphatase: ONV75_12510.
- IDP <=> ITP. ATP + IDP <=> ADP + ITP (R00722, EC 2.7.4.6). Catalysed by nucleoside-diphosphate kinase: ndk.
- alpha-D-Ribose 1-phosphate <=> D-Ribose 5-phosphate (R01057, EC 5.4.2.7). Catalysed by phosphopentomutase: ONV75_13480.
- dIDP <=> dITP. ATP + dIDP <=> ADP + dITP (R03530, EC 2.7.4.6). Catalysed by nucleoside-diphosphate kinase: ndk.
- Sulfate => Adenylyl sulfate. ATP + Sulfate <=> Diphosphate + Adenylyl sulfate (R00529, EC 2.7.7.4). Catalysed by sulfate adenylyltransferase subunit 2: cysD (ONV75_07620).

Modules complete in this genome:
- Adenine ribonucleotide biosynthesis, IMP => ADP,ATP (M00049)
- Guanine ribonucleotide biosynthesis, IMP => GDP,GTP (M00050)
